A KEGG organism pathway
Organism: Bacillus cereus E33L (Prokaryotes > Bacteria > Bacilli > Bacillus)
The steps and any description are KEGG's general ones. This genome's genes are matched to them by orthology.

Interactions and regulation (reference wiring, genes placed by orthology)
* Key: -> activation, -| inhibition, => induced expression, =| repressed expression, --- binding, -+- dissociation, ..> indirect effect, -/- lost interaction, ... state change.
* dltD --- dltB
* dltC --- D-Alanine

Genes
* cwlD (BCE33L0139): N-acetylmuramoyl-L-alanine amidase [K01448; EC 3.5.1.28]
* BCE33L0800: N-acetylmuramoyl-L-alanine amidase [K01448; EC 3.5.1.28]
* BCE33L0976: S-layer homology and secreted protein with 1 GW repeat fusion protein [K01448; EC 3.5.1.28]
* amiB (BCE33L1628): S-layer protein and N-acetylmuramoyl-L-alanine amidase fusion protein [K01448; EC 3.5.1.28]
* BCE33L2195: N-acetylmuramoyl-L-alanine amidase [K01448; EC 3.5.1.28]
* BCE33L2268: N-acetylmuramoyl-L-alanine amidase, family 3 [K01448; EC 3.5.1.28]
* conserved hypothetical protein (BCE33L0656): ErfK/YbiS/YcfS/YnhG family protein [K19236]
* conserved hypothetical protein (BCE33L3901): possible erfK/srfK protein [K19236]
* dltA (BCE33L1261): D-alanine--poly(phosphoribitol) ligase [K03367; EC 6.1.1.13]
* dltB (BCE33L1260): D-alanyl transfer protein [K03739]
* dltC (BCE33L1259): D-alanine--poly(phosphoribitol) ligase, subunit 2 (D-alanyl carrier protein) [K14188; EC 6.1.1.13]
* dltC (pE33L466_0443): D-alanine--poly(phosphoribitol)ligase, subunit 2 [K14188; EC 6.1.1.13]
* dltD (BCE33L1258): undecaprenol-phosphate-poly(glycerophosphate subunit) D-alanine transfer protein [K03740]
* dltD (BCE33L2574): membrane anchor protein associated with esterification of lipoteichoic acid (LTA) [K03740]
* dltD (pE33L466_0170): membrane anchor protein associated with esterification of lipoteichoic acid (LTA) [K03740]
* conserved hypothetical protein (BCE33L1347): possible membrane protein [K14205; EC 2.3.2.3]

Name of this pathway: Cationic antimicrobial peptide (CAMP) resistance - Bacillus cereus E33L
KEGG pathway bcz01503
Class: Human Diseases > Drug resistance: antimicrobial
